1262993.0 (lanl/friendlyNets), a genome-scale metabolic model of Firmicutes bacterium CAG:791: subsystems with one or two reactions
The model file names no subsystems; reactions are grouped by the subsystem or pathway that their identifiers have in BiGG, VMH, KEGG or MetaCyc, so a group may be only a fragment of its pathway.

Benzoate degradation
- NADP + (S)-3-Hydroxybutyryl-CoA <=> NADPH + Acetoacetyl-CoA + H+ in the cytosol. (S)-3-Hydroxybutanoyl-CoA:NADP+ oxidoreductase (EC 1.1.1.157), encoded by CCX67071.1.

Lysine degradation
- L-Lysine + H+ => Cadaverine + CO2 in the cytosol. L-lysine carboxy-lyase (cadaverine-forming) (EC 4.1.1.18), encoded by CCX66177.1.
- 2-Oxo-6-aminocaproate => delta1-Piperideine-2-carboxylate + H2O + H+ in the cytosol. 6-Amino-2-oxohexanoate cyclation, no gene assigned.

S-adenosyl-L-methionine cycle I
- S-Ribosylhomocysteine => Homocysteine + 4-5-dihydroxy-2-3-pentanedione in the cytosol. S-ribosylhomocysteine lyase (EC 4.4.1.21), encoded by CCX66362.1.

(aminomethyl)phosphonate degradation
- H2O + PPi => 2 Phosphate + H+ in the cytosol. diphosphate phosphohydrolase (EC 3.6.1.1), encoded by CCX66262.1.

Taurine and hypotaurine metabolism
- ATP + Acetate <=> Acetylphosphate + ADP in the cytosol. ATP:acetate phosphotransferase (EC 2.7.2.1, 2.7.2.15), encoded by CCX65945.1.
- Phosphate + Acetyl-CoA <=> CoA + Acetylphosphate in the cytosol. acetyl-CoA:phosphate acetyltransferase (EC 2.3.1.8), encoded by CCX65943.1.

Inositol phosphate metabolism
- Inositol 1-phosphate + H2O => L-Inositol + Phosphate in the cytosol. 1D-myo-Inositol 1-phosphate phosphohydrolase (EC 3.1.3.25), encoded by CCX66109.1.
- Inositol 4-phosphate + H2O => Phosphate + L-Inositol in the cytosol. 1D-myo-Inositol 4-phosphate phosphohydrolase (EC 3.1.3.25), encoded by CCX66109.1.

Phenylalanine metabolism
- Acetaldehyde + NAD + CoA <=> NADH + Acetyl-CoA + H+ in the cytosol. acetaldehyde:NAD+ oxidoreductase (CoA-acetylating) (EC 1.2.1.10), encoded by CCX67158.1 or CCX64118.1.
- 2-Oxoglutarate + L-Phenylalanine <=> L-Glutamate + Phenylpyruvate in the cytosol. L-Phenylalanine:2-oxoglutarate aminotransferase (EC 2.6.1.1, 2.6.1.5, 2.6.1.57), encoded by CCX65349.1 or CCX63405.1 or CCX65349.1 or CCX66409.1 or CCX63419.1 or CCX63550.1.

Fatty Acid Degradation
- 2 Acetyl-CoA <=> CoA + Acetoacetyl-CoA in the cytosol. Acetyl-CoA:acetyl-CoA C-acetyltransferase (EC 2.3.1.9), encoded by CCX67065.1 or CCX67073.1 or CCX67065.1 or CCX67073.1.

Folate biosynthesis
- 2,5-Diamino-6-(5'-triphosphoryl-3',4'-trihydroxy-2'-oxopentyl)- amino-4-oxopyrimidine => 7,8-Dihydroneopterin 3'-triphosphate + H2O in the cytosol. 2-Amino-4-hydroxy-6-(erythro-1,2,3-trihydroxypropyl) dihydropteridine triphosphate hydrolase (EC 3.5.4.16), encoded by CCX65886.1.

poly(ribitol phosphate) wall teichoic acid biosynthesis I (B. subtilis)
- UDP-N-acetyl-D-mannosamine + Undecaprenyl diphospho N-acetyl-glucosamine <=> N-Acetyl-beta-D-mannosaminyl-1,4-N-acetyl-D- glucosaminyldiphosphoundecaprenol + UDP in the cytosol. UDP-N-acetyl-D-mannosamine:N-acetyl-beta-D-glucosaminyldiphosphoundecaprenol beta-1,4-N-acetylmannosaminyltransferase (EC 2.4.1.187), encoded by CCX65150.1.

L-lysine biosynthesis I
- L-Aspartate4-semialdehyde + Pyruvate => Dihydrodipicolinate + 2 H2O + H+ in the cytosol. L-Aspartate-4-semialdehyde hydro-lyase (adding pyruvate and cyclizing) (EC 4.2.1.52), encoded by CCX66865.1 or CCX66864.1 or CCX66384.1 or CCX66863.1.

superpathway of phospholipid biosynthesis I (bacteria)
- strcoa + Glycerol-3-phosphate => CoA + 1-octadecanoyl-sn-glycerol 3-phosphate in the cytosol. acyl-CoA:sn-glycerol-3-phosphate 1-O-acyltransferase (EC 2.3.1.15), encoded by CCX64772.1.

Riboflavin metabolism
- Riboflavin + ATP => FMN + ADP + H+ in the cytosol. ATP:riboflavin 5'-phosphotransferase (EC 2.7.1.26), encoded by CCX65800.1.
- ATP + FMN => PPi + FAD in the cytosol. ATP:FMN adenylyltransferase (EC 2.7.7.2), encoded by CCX65800.1.

Nitrogen metabolism
- H2O + NAD + NH3 <=> Hydroxylamine + NADH + 2 H+ in the cytosol. ammonia:NAD+ oxidoreductase (EC 1.7.1.10, 1.7.99.1), encoded by CCX64479.1.
- Carbamate + 2 H+ => CO2 + NH3 in the cytosol. carbamate hydro-lyase (EC 3.5.1.110, 4.2.1.104), no gene assigned.

rubber biosynthesis
- Farnesyldiphosphate + Isopentenyldiphosphate => trans,trans,cis-Geranylgeranyl diphosphate + PPi + H+ in the cytosol. Farnesyl diphosphate:Isopentenyl diphosphate farnesyl cistransferase (EC 2.5.1.-), encoded by CCX66806.1.

glycerol degradation V
- Glycerone + Phosphoenolpyruvate <=> Pyruvate + Glycerone-phosphate in the cytosol. Phosphoenolpyruvate:glycerone phosphotransferase (EC 2.7.1.121), encoded by CCX63716.1 or CCX65344.1 or CCX65473.1.

D-Glutamine and D-glutamate metabolism
- UDP-MurNAc + ATP + L-Alanine => UDP-N-acetylmuramoyl-L-alanine + ADP + Phosphate + H+ in the cytosol. UDP-N-acetylmuramate:L-alanine ligase (ADP-forming) (EC 6.3.2.8), encoded by CCX63642.1.
- ATP + D-Glutamate + UDP-N-acetylmuramoyl-L-alanine => ADP + Phosphate + H+ + UDP-N-acetylmuramoyl-L-alanyl-D-glutamate in the cytosol. UDP-N-acetylmuramoyl-L-alanine:D-glutamate ligase(ADP-forming) (EC 6.3.2.9), encoded by CCX66184.1 or CCX66183.1.

Glutathione metabolism
- H2O + Cys-Gly <=> Glycine + L-Cysteine in the cytosol. L-cysteinylglycine dipeptidase (EC 3.4.11.1, 3.4.11.2, 3.4.11.23), encoded by CCX63581.1 or CCX64906.1.

ATP biosynthesis
- ADP [cytosol] + Phosphate [cytosol] + 4 H+ [extracellular space] <=> H2O [cytosol] + ATP [cytosol] + 3 H+ [cytosol]. F(1)-ATPase (EC 3.6.3.14, 7.1.2.2), encoded by CCX63658.1 or CCX65273.1 or CCX63662.1 or CCX63660.1 or CCX65271.1 or (CCX63656.1 and (CCX63651.1 or CCX65261.1) and (CCX63653.1 or CCX65264.1) and (CCX63649.1 or CCX65259.1) and (CCX65265.1 or CCX63654.1)).

superpathway of methylglyoxal degradation
- D-Lactate + Ubiquinone-8 => Pyruvate + Ubiquinol-8 in the cytosol. D-lactate dehydrogenase (EC 1.1.-.-, 1.1.2.4, 1.1.5.-), encoded by CCX65871.1.

ophiobolin F biosynthesis
- Geranylgeranyl diphosphate + Isopentenyldiphosphate => pendp + PPi + H+ in the cytosol. geranylgeranyl-diphosphate:isopentenyl-diphosphate transtransferase (EC 2.5.1.81), encoded by CCX64668.1.

Glycerolipid metabolism
- ATP + Glycerol => ADP + H+ + Glycerol-3-phosphate in the cytosol. ATP:glycerol 3-phosphotransferase (EC 2.7.1.30), encoded by CCX66867.1.
- NAD + Glycerol <=> NADH + H+ + D-Glyceraldehyde in the cytosol. Glycerol:NAD+ oxidoreductase (EC 1.1.1.-, 1.1.1.1, 1.1.1.21), encoded by CCX67158.1 or CCX64118.1.

long-chain fatty acid activation
- ATP + CoA + ocdca => PPi + AMP + H+ + strcoa in the cytosol. acyl-coenzyme A ligase (EC 6.2.1.3), encoded by CCX63427.1.
- ATP + CoA + Myristic acid => PPi + AMP + H+ + Myristoyl-CoA in the cytosol. acyl-coenzyme A ligase (EC 6.2.1.3), encoded by CCX63427.1.

Lipopolysaccharide biosynthesis
- UDP-N-acetylglucosamine + H+ + HMA => UDP-3-O-(beta-hydroxymyristoyl)-N-acetylglucosamine + ACP in the cytosol. (R)-3-Hydroxytetradecanoly-[acyl-carrier-protein]:UDP-N-acetyl-glucosamine 3-O-(3-hydroxytetradecanoyl)transferase (EC 2.3.1.129), encoded by CCX65950.1 or CCX65048.1 or CCX65614.1.

9-decynoate biosynthesis
- Decanoate + ATP + ACP => PPi + AMP + H+ + Decanoyl-ACP in the cytosol. acyl-[acyl-carrier-protein] synthetase  (n-C10:0) (EC 6.2.1.20), encoded by CCX65950.1 or CCX65048.1 or CCX65614.1.

muropeptide degradation
- L-alanine-D-glutamate <=> L-alanine-L-glutamate in the cytosol. L-alanyl-gamma-glutamate epimerase (EC 5.1.1.-, 5.1.1.20), encoded by CCX64250.1.

sedoheptulose bisphosphate bypass
- ATP + Sedoheptulose7-phosphate => ADP + H+ + Sedoheptulose 1,7-bisphosphate in the cytosol. ATP:Sedoheptulose 7-phosphate 1-phosphotransferase (EC 2.7.1.11), encoded by CCX67110.1 or CCX67037.1.

enterobacterial common antigen biosynthesis
- dTDP-4-amino-4,6-dideoxy-D-galactose + 2-Oxoglutarate <=> L-Glutamate + dTDP-4-oxo-6-deoxy-D-glucose in the cytosol. dTDP-4-amino-4,6-dideoxy-D-galactose:2-oxoglutarate aminotransferase (EC 2.6.1.-, 2.6.1.33, 2.6.1.59), encoded by CCX66169.1.
- UDP-N-acetylglucosamine + Undecaprenylphosphate => UMP + Undecaprenyl diphospho N-acetyl-glucosamine in the cytosol. UDP-N-acetyl-D-glucosamine:undecaprenyl-phosphate N-acetyl-D-glucosamine phosphotransferase (EC 2.7.8.33), no gene assigned.

thiamine diphosphate biosynthesis I (E. coli)
- (2R,5Z)-4-methyl-5-[2-(phosphonatooxy)ethylidene]-2,5-dihydro-1,3-thiazole-2-carboxylate + 2 H+ + 4-Amino-2-methyl-5-diphosphomethylpyrimidine => CO2 + PPi + Thiamine phosphate in the cytosol. thiamin phosphate synthase (EC 2.5.1.3), encoded by CCX66009.1.

methylerythritol phosphate pathway I
- 1-Hydroxy-2-methyl-2-butenyl 4-diphosphate + Oxidized-flavodoxins + H2O <=> Reduced-flavodoxins + 2 H+ + 2-C-methyl-D-erythritol2-4-cyclodiphosphate in the cytosol. rxn43581_c0 (EC 1.17.7.3), encoded by CCX66839.1.

glycogen degradation I
- Phosphate + Maltotetraose => Glucose-1-phosphate + Amylotriose in the cytosol. maltodextrin phosphorylase (EC 2.4.1.1), encoded by CCX63918.1 or CCX63619.1.

Tryptophan metabolism
- 2-Amino-3-carboxymuconate semialdehyde => Quinolinate + H2O in the cytosol. rxn02989, no gene assigned.

L-lysine degradation VII
- H2O2 + 2-Oxo-6-aminocaproate => 5-Aminopentanoate + H2O + CO2 in the cytosol. RXN-8243, no gene assigned.

Synthesis and degradation of ketone bodies
- Succinate + Acetoacetyl-CoA => Succinyl-CoA + Acetoacetate in the cytosol. succinyl-CoA:acetoacetate CoA-transferase (EC 2.8.3.5), no gene assigned.

trehalose biosynthesis I
- UDP + Trehalose 6-phosphate => UDP-glucose + D-glucose-6-phosphate in the cytosol. UDPglucose:D-glucose-6-phosphate 1-alpha-D-glucosyltransferase (EC 2.4.1.15), no gene assigned.

pyridoxal 5'-phosphate biosynthesis II
- L-Glutamine + ribose-5-phosphate + Glyceraldehyde3-phosphate => 3 H2O + Phosphate + Pyridoxal phosphate + L-Glutamate + H+ in the cytosol. pyridoxal 5'-phosphate synthase (glutamine hydrolyzing) (EC 4.3.3.6), no gene assigned.

Tyrosine metabolism
- Pyruvate + L-Tyrosine => L-Alanine + p-hydroxyphenylpyruvate in the cytosol. L-tyrosine:pyruvate aminotransferase (EC 2.6.1.58), no gene assigned.

L-histidine degradation V
- Pyruvate + L-Histidine => L-Alanine in the cytosol. rxn45106_c0 (EC 2.6.1.58), no gene assigned.

mixed acid fermentation
- Phosphate + Oxaloacetate => Phosphoenolpyruvate + H2CO3 in the cytosol. phosphate:oxaloacetate carboxy-lyase (phosphorylating) (EC 4.1.1.31), no gene assigned.

L-methionine biosynthesis I
- Dehydroalanine => 2-iminiopropanoate in the cytosol. rxn41492_c0, no gene assigned.
- H2O + 2-iminiopropanoate => NH3 + Pyruvate in the cytosol. rxn44493_c0, no gene assigned.

L-cysteine degradation II
- L-Cysteine => H+ + H2S + Dehydroalanine in the cytosol. rxn47875_c0, no gene assigned.

sulfide oxidation III (persulfide dioxygenase)
- S-Sulfanylglutathione + O2 => (2S)-2-azaniumyl-5-{[(2R)-1-[(carboxylatomethyl)amino]-1-oxo-3-(sulfinatosulfanyl)propan-2-yl]amino}-5-oxopentanoate + H+ in the cytosol. S-sulfanylglutathione:oxygen oxidoreductase, no gene assigned.
- H2O + (2S)-2-azaniumyl-5-{[(2R)-1-[(carboxylatomethyl)amino]-1-oxo-3-(sulfinatosulfanyl)propan-2-yl]amino}-5-oxopentanoate => GSH + Sulfite in the cytosol. rxn41401_c0, no gene assigned.

sulfur oxidation II (Fe+3-dependent)
- GSH + S => S-Sulfanylglutathione in the cytosol. R08677 (EC 1.13.11.18), no gene assigned.